Purine catabolism in Streptococcus pneumoniae GA11426
Subsystem of AGORA2 Streptococcus pneumoniae GA11426, a genome-scale metabolic model of Streptococcus pneumoniae GA11426, version 2.01. It holds 7 reactions and 6 genes.

1. 5aizc decarboxylase (5AIZCDC), EC 4.1.1.21
   5-amino-1-(5-phospho-D-ribosyl)imidazole-4-carboxylate + H+ => 5-amino-1-(5-phospho-D-ribosyl)imidazole + CO2  (cytosol)
   Genes: (SPAR23_RS03865 and SPAR23_RS03860) or SPAR23_RS03865 or SPAR23_RS03860

2. Purine-Nucleoside Phosphorylase (Deoxyadenosine) (PUNP2), EC 2.4.2.1
   2-deoxyadenosine + phosphate <=> 2-Deoxy-D-ribose 1-phosphate + Adenine  (cytosol)
   Genes: SPAR23_RS09030 or SPAR23_RS09010

3. Purine-Nucleoside Phosphorylase (Deoxyguanosine) (PUNP4), EC 2.4.2.1, 2.4.2.4
   Deoxyguanosine + phosphate <=> 2-Deoxy-D-ribose 1-phosphate + Guanine  (cytosol)
   Genes: SPAR23_RS09030 or SPAR23_RS09010

4. Purine-Nucleoside Phosphorylase (Deoxyinosine) (PUNP6), EC 2.4.2.1, 2.4.2.4
   Deoxyinosine + phosphate <=> 2-Deoxy-D-ribose 1-phosphate + Hypoxanthine  (cytosol)
   Genes: SPAR23_RS09030 or SPAR23_RS09010

5. Purine-Nucleoside Phosphorylase (Inosine) (PUNP5), EC 2.4.2.1, 2.4.2.15
   Inosine + phosphate <=> Hypoxanthine + alpha-D-Ribose 1-phosphate  (cytosol)
   Genes: SPAR23_RS09030 or SPAR23_RS09010

6. Purine-Nucleoside Phosphorylase (Guanosine) (PUNP3), EC 2.4.2.1, 2.4.2.15
   Guanosine + phosphate <=> Guanine + alpha-D-Ribose 1-phosphate  (cytosol)
   Genes: SPAR23_RS09010 or SPAR23_RS09030

7. xanthine phosphoribosyltransferase (XPPT), EC 2.4.2.22, 2.4.2.8
   5-Phospho-alpha-D-ribose 1-diphosphate + Xanthine => Diphosphate + Xanthosine 5-phosphate  (cytosol)
   Genes: SPAR23_RS14685 or SPAR23_RS12155

Genes: SPAR23_RS03865, SPAR23_RS03860, SPAR23_RS09030, SPAR23_RS09010, SPAR23_RS14685, SPAR23_RS12155